Valine, leucine, and isoleucine metabolism in Escherichia coli str. K-12 substr. MG1655
Subsystem of iML1515_bdo_production (SystemsBioinformatics/CatProductsAnalysis), a genome-scale metabolic model of Escherichia coli str. K-12 substr. MG1655. It holds 16 reactions and 16 genes.
The model file names no subsystems; reactions are grouped by the subsystem or pathway that their identifiers have in BiGG, VMH, KEGG or MetaCyc, so a group may be only a fragment of its pathway.

- 3-Carboxy-2-hydroxy-4-methylpentanoate + NAD+ => 3-Carboxy-4-methyl-2-oxopentanoate + H+ + NADH in the cytosol. 3-isopropylmalate dehydrogenase (EC 1.1.1.85), encoded by leuB or dmlA.
- 3-Carboxy-4-methyl-2-oxopentanoate + H+ => 4-Methyl-2-oxopentanoate + CO2 in the cytosol. 2-Oxo-4-methyl-3-carboxypentanoate decarboxylation (EC 1.1.1.85), spontaneous (no gene).
- 4-Methyl-2-oxopentanoate + L-Glutamate => 2-Oxoglutarate + L-Leucine in the cytosol. Leucine transaminase (irreversible) (EC 2.6.1.42, 2.6.1.6, 2.6.1.67), encoded by ilvE or tyrB.
- 2-Oxoglutarate + L-Isoleucine <=> (S)-3-Methyl-2-oxopentanoate + L-Glutamate in the cytosol. Isoleucine transaminase (EC 2.6.1.42), encoded by ilvE.
- 2-Oxoglutarate + L-Valine <=> 3-Methyl-2-oxobutanoate + L-Glutamate in the cytosol. Valine transaminase (EC 2.6.1.42, 2.6.1.6), encoded by ilvE.
- 3-Methyl-2-oxobutanoate + Acetyl-CoA + H2O => 3-Carboxy-3-hydroxy-4-methylpentanoate + CoA + H+ in the cytosol. 2-isopropylmalate synthase (EC 2.3.3.13), encoded by leuA.
- 2-Isopropylmaleate + H2O <=> 3-Carboxy-3-hydroxy-4-methylpentanoate in the cytosol. 2-isopropylmalate hydratase (EC 4.2.1.33), encoded by leuD and leuC.
- 3-Methyl-2-oxobutanoate + L-Alanine <=> Pyruvate + L-Valine in the cytosol. Valine-pyruvate aminotransferase (EC 2.6.1.66), encoded by avtA.
- 2-Oxobutanoate + H+ + Pyruvate => (S)-2-Aceto-2-hydroxybutanoate + CO2 in the cytosol. 2-aceto-2-hydroxybutanoate synthase (EC 2.2.1.6), encoded by (ilvN and ilvB) or (ilvI and ilvH).
- (S)-2-Aceto-2-hydroxybutanoate + H+ + NADPH <=> (R)-2,3-Dihydroxy-3-methylpentanoate + NADP+ in the cytosol. Ketol-acid reductoisomerase (2-Acetolactate) (EC 1.1.1.86), encoded by ilvC.
- (R)-2,3-Dihydroxy-3-methylpentanoate => (S)-3-Methyl-2-oxopentanoate + H2O in the cytosol. Dihydroxy-acid dehydratase (2,3-dihydroxy-3-methylpentanoate) (EC 4.2.1.9), encoded by ilvD.
- H+ + 2 Pyruvate => (S)-2-Acetolactate + CO2 in the cytosol. Acetolactate synthase (EC 2.2.1.6), encoded by (ilvI and ilvH) or (ilvN and ilvB).
- (R)-2,3-Dihydroxy-3-methylbutanoate + NADP+ <=> (S)-2-Acetolactate + H+ + NADPH in the cytosol. Ketol-acid reductoisomerase (2,3-dihydroxy-3-methylbutanoate) (EC 1.1.1.86, 1.1.1.383), encoded by ilvC.
- (R)-2,3-Dihydroxy-3-methylbutanoate => 3-Methyl-2-oxobutanoate + H2O in the cytosol. Dihydroxy-acid dehydratase (2,3-dihydroxy-3-methylbutanoate) (EC 4.2.1.9), encoded by ilvD.
- 3-Carboxy-2-hydroxy-4-methylpentanoate <=> 2-Isopropylmaleate + H2O in the cytosol. 3-isopropylmalate dehydratase (EC 4.2.1.33), encoded by leuD and leuC.
- L-Threonine => 2-Oxobutanoate + Ammonium in the cytosol. L-threonine deaminase (EC 4.3.1.19), encoded by ilvA or tdcB.

Genes: ilvE, leuD, leuC, ilvN, ilvB, ilvI, ilvH, ilvD, tyrB, leuB, dmlA, ilvC, leuA, ilvA, tdcB, avtA